Metabolic pathways - Mycolicibacterium mageritense (part 8 of 9)
KEGG pathway mmat01100
Organism: Mycolicibacterium mageritense (Prokaryotes > Bacteria > Actinomycetota > Mycolicibacterium)
Genes are placed on KEGG's reference pathway by orthology. The organism may not use every step.

[Further reactions]
Anthranilate <=> 3-Hydroxyanthranilate. Anthranilate + FADH2 + Oxygen <=> 3-Hydroxyanthranilate + FAD + H2O (R09517, EC 1.14.14.8). Catalysed by anthranilate 3-monooxygenase (FAD) / 4-hydroxyphenylacetate 3-monooxygenase: MMAGJ_45110.
3-Hydroxyanthranilate <=> Cinnavalininate. 2 3-Hydroxyanthranilate + 4 Oxygen <=> Cinnavalininate + 2 Superoxide + 2 Hydrogen peroxide + 2 H+ (R02670, EC 1.11.1.21, 1.11.1.6). Catalysed by catalase: MMAGJ_07670, MMAGJ_19360, MMAGJ_60700; catalase-peroxidase: katG2_1, katG1, katG2_2.
Nicotinate D-ribonucleotide <=> Nicotinate. Nicotinate D-ribonucleotide + Diphosphate + ADP + Orthophosphate <=> Nicotinate + 5-Phospho-alpha-D-ribose 1-diphosphate + ATP + H2O + H+ (R01724, EC 6.3.4.21). Catalysed by nicotinate phosphoribosyltransferase: pncB (MMAGJ_01800).
Nicotinate D-ribonucleotide <=> Deamino-NAD+. Deamino-NAD+ + H2O <=> AMP + Nicotinate D-ribonucleotide (R03004, EC 3.6.1.22, 3.6.1.9). Catalysed by NAD+ diphosphatase: nudC (MMAGJ_48740); nucleoside triphosphate diphosphatase: mazG.
Nicotinate D-ribonucleotide <=> Nicotinate D-ribonucleoside. Nicotinate D-ribonucleotide + H2O <=> Nicotinate D-ribonucleoside + Orthophosphate (R03346, EC 3.1.3.5). Catalysed by 5'-nucleotidase: MMAGJ_54390.
Nicotinate D-ribonucleoside <=> Nicotinate. Nicotinate D-ribonucleoside + Orthophosphate <=> Nicotinate + alpha-D-Ribose 1-phosphate + H+ (R02295, EC 2.4.2.1). Catalysed by purine-nucleoside phosphorylase: punA.
NAD+ <=> NADP+. ATP + NAD+ <=> ADP + NADP+ (R00104, EC 2.7.1.23). Catalysed by NAD+ kinase: ppnK (MMAGJ_69330).
NAD+ <=> NADP+. NADPH + NAD+ <=> NADP+ + NADH (R00112, EC 1.6.1.1). Catalysed by NAD(P) transhydrogenase: sthA (MMAGJ_57360).
NAD+ <=> Nicotinamide. NAD+ + Histone N6-acetyl-L-lysine + H2O <=> Nicotinamide + Histone-L-lysine + O-Acetyl-ADP-ribose + H+ (R10633, EC 2.3.1.286). Catalysed by NAD-dependent protein deacetylase/lipoamidase: sir2 (MMAGJ_04860).
NAD+ <=> Nicotinamide. NAD+ + Protein N6-acetyl-L-lysine + H2O <=> Nicotinamide + Protein lysine + O-Acetyl-ADP-ribose + H+ (R10634, EC 2.3.1.286). Catalysed by NAD-dependent protein deacetylase/lipoamidase: sir2.
NAD+ <=> NADP+. NADPH + NAD+ + H+ <=> NADP+ + NADH + H+ (R13176, EC 7.1.1.1). Catalysed by proton-translocating NAD(P)+ transhydrogenase subunit alpha: pntA (MMAGJ_22010); proton-translocating NAD(P)+ transhydrogenase subunit beta: pntB (MMAGJ_22020).
dGDP <=> dGTP. dGTP + Pyruvate <=> dGDP + Phosphoenolpyruvate (R01858, EC 2.7.1.40). Catalysed by pyruvate kinase: pyk.
dGDP <=> dGMP. ATP + dGMP <=> ADP + dGDP (R02090, EC 2.7.4.8). Catalysed by guanylate kinase: gmk.
dCDP <=> dCMP. ATP + dCMP <=> ADP + dCDP (R01665, EC 2.7.4.25). Catalysed by CMP/dCMP kinase: cmk.
Links Enzyme N6-(lipoyl)lysine + 4-Methyl-2-oxopentanoate and [Dihydrolipoyllysine-residue (2-methylpropanoyl)transferase] S-(3-methylbutanoyl)dihydrolipoyllysine. 4-Methyl-2-oxopentanoate + Enzyme N6-(lipoyl)lysine <=> [Dihydrolipoyllysine-residue (2-methylpropanoyl)transferase] S-(3-methylbutanoyl)dihydrolipoyllysine + CO2 (R01702, EC 1.2.4.4). Catalysed by 2-oxoisovalerate dehydrogenase E1 component subunit alpha: MMAGJ_77800; 2-oxoisovalerate dehydrogenase E1 component subunit beta: MMAGJ_77790; 2-oxoisovalerate dehydrogenase E1 component: MMAGJ_36960, MMAGJ_54550.
L-Alanine <=> Pyruvate. L-Alanine + NAD+ + H2O <=> Pyruvate + Ammonia + NADH + H+ (R00396, EC 1.4.1.1). Catalysed by alanine dehydrogenase: ald (MMAGJ_56580).
L-Alanine <=> D-Alanine (R00401, EC 5.1.1.1). Catalysed by alanine racemase: alr (MMAGJ_44460).
Formate <=> CO2. Formate + NAD+ <=> H+ + CO2 + NADH (R00519, EC 1.17.1.9). Catalysed by formate dehydrogenase major subunit: MMAGJ_34490; formate dehydrogenase iron-sulfur subunit: MMAGJ_34500.
Formyl-CoA <=> Oxalyl-CoA. Oxalyl-CoA <=> Formyl-CoA + CO2 (R01908, EC 4.1.1.8). Catalysed by oxalyl-CoA decarboxylase: MMAGJ_06460.
Formate <=> Oxalate. Oxalate <=> Formate + CO2 (R00522, EC 4.1.1.2). Catalysed by oxalate decarboxylase: MMAGJ_51750.
L-Citrulline <=> L-Arginine. L-Arginine + H2O <=> L-Citrulline + Ammonia (R00552, EC 3.5.3.6). Catalysed by arginine deiminase: arcA_1 (MMAGJ_07560), arcA_2 (MMAGJ_42490).
4-Guanidinobutanamide <=> 4-Guanidinobutanoate. 4-Guanidinobutanamide + H2O <=> 4-Guanidinobutanoate + Ammonia (R03180, EC 3.5.1.4). Catalysed by amidase: amiD, MMAGJ_20360, MMAGJ_25900, amiE_1, MMAGJ_40680, MMAGJ_43260, amiE_2, MMAGJ_45430, MMAGJ_49590, MMAGJ_55220, MMAGJ_75320.
4-Guanidinobutanoate <=> 4-Aminobutanoate. 4-Guanidinobutanoate + H2O <=> 4-Aminobutanoate + Urea (R01990, EC 3.5.3.7). Catalysed by guanidinobutyrase: speB_1 (MMAGJ_32780).
Indole <=> L-Tryptophan. L-Serine + Indole <=> L-Tryptophan + H2O (R00674, EC 4.2.1.20). Catalysed by tryptophan synthase alpha chain: trpA; tryptophan synthase beta chain: trpB; tryptophan synthase beta chain: MMAGJ_63610.
3-Dehydroshikimate <=> Shikimate. Shikimate + NAD+ <=> 3-Dehydroshikimate + NADH + H+ (R06847, EC 1.1.1.24). Catalysed by quinate/shikimate dehydrogenase (NAD+): aroE_1 (MMAGJ_48380).
Pyridoxal phosphate <=> Pyridoxamine phosphate. Pyridoxamine phosphate + H2O + Oxygen <=> Pyridoxal phosphate + Ammonia + Hydrogen peroxide (R00277, EC 1.4.3.5). Catalysed by pyridoxamine 5'-phosphate oxidase: pdxH.
D-Gluconic acid <=> D-Glucono-1,5-lactone. D-Glucono-1,5-lactone + H2O <=> D-Gluconic acid (R01519, EC 3.1.1.17). Catalysed by gluconolactonase: MMAGJ_41470.
D-Gluconic acid <=> 6-Phospho-D-gluconate. ATP + D-Gluconic acid <=> ADP + 6-Phospho-D-gluconate (R01737, EC 2.7.1.12). Catalysed by gluconokinase: aroK_2 (MMAGJ_62900).
O-Phospho-L-serine <=> L-Cysteine. O-Phospho-L-serine + Hydrogen sulfide <=> L-Cysteine + Orthophosphate (R07274, EC 2.5.1.47). Catalysed by cysteine synthase: MMAGJ_31760.
O-Phospho-L-serine <=> S-Sulfo-L-cysteine. O-Phospho-L-serine + Thiosulfate <=> S-Sulfo-L-cysteine + Orthophosphate (R12092, EC 2.8.5.1). Catalysed by S-sulfo-L-cysteine synthase (3-phospho-L-serine-dependent): cysK2 (MMAGJ_03010).
Tryptamine <=> Indole-3-acetaldehyde. Tryptamine + H2O + Oxygen <=> Indole-3-acetaldehyde + Ammonia + Hydrogen peroxide (R02173, EC 1.4.3.4). Catalysed by monoamine oxidase: MMAGJ_31260, MMAGJ_38910, MMAGJ_49730, MMAGJ_67710, aofH.
Androsta-1,4-diene-3,17-dione <=> 9alpha-Hydroxyandrosta-1,4-diene-3,17-dione. Androsta-1,4-diene-3,17-dione + 2 Reduced ferredoxin + 2 H+ + Oxygen <=> 9alpha-Hydroxyandrosta-1,4-diene-3,17-dione + 2 Oxidized ferredoxin + H2O (R09860, EC 1.14.15.30). Catalysed by 3-ketosteroid 9alpha-monooxygenase subunit B: kshB (MMAGJ_33750).
3-[(3aS,4S,7aS)-7a-Methyl-1,5-dioxo-octahydro-1H-inden-4-yl]propanoate <=> 3-[(3aS,4S,7aS)-7a-Methyl-1,5-dioxo-octahydro-1H-inden-4-yl]propanoyl-CoA. ATP + 3-[(3aS,4S,7aS)-7a-Methyl-1,5-dioxo-octahydro-1H-inden-4-yl]propanoate + CoA <=> AMP + Diphosphate + 3-[(3aS,4S,7aS)-7a-Methyl-1,5-dioxo-octahydro-1H-inden-4-yl]propanoyl-CoA (R10769, EC 6.2.1.41). Catalysed by HIP---CoA ligase: MMAGJ_00400, fadD3 (MMAGJ_34150).
Thymine <=> Thymidine. Thymidine + Orthophosphate <=> Thymine + 2-Deoxy-D-ribose 1-phosphate (R01570, EC 2.4.2.4). Catalysed by thymidine phosphorylase: deoA (MMAGJ_46090).
dTTP <=> dTMP. dTTP + H2O <=> dTMP + Diphosphate (R11323, EC 3.6.1.9, 3.6.1.-). Catalysed by nucleoside triphosphate diphosphatase: mazG; nucleoside triphosphate pyrophosphatase: MMAGJ_47360.
Thymidine <=> dTMP. dTMP + H2O <=> Thymidine + Orthophosphate (R01569, EC 3.1.3.5). Catalysed by 5'-nucleotidase: MMAGJ_54390.
7,8-Diaminononanoate <=> 8-Amino-7-(carboxyamino)nonanoate. 7,8-Diaminononanoate + CO2 <=> 8-Amino-7-(carboxyamino)nonanoate (R12933, EC 6.3.3.3). Catalysed by dethiobiotin synthetase: bioD.
3-Hydroxypimeloyl-CoA <=> 3-Oxopimeloyl-CoA. 3-Hydroxypimeloyl-CoA + NAD+ <=> 3-Oxopimeloyl-CoA + NADH + H+ (R05305, EC 1.1.1.35). Catalysed by 3-hydroxyacyl-CoA dehydrogenase / enoyl-CoA hydratase / 3-hydroxybutyryl-CoA epimerase: MMAGJ_11790; 3-hydroxyacyl-CoA dehydrogenase: MMAGJ_69590.
3-Oxopimeloyl-CoA <=> Glutaryl-CoA. 3-Oxopimeloyl-CoA + CoA <=> Glutaryl-CoA + Acetyl-CoA (R05586, EC 2.3.1.16). Catalysed by acetyl-CoA acyltransferase: MMAGJ_34290, MMAGJ_34700, MMAGJ_01000, MMAGJ_05030, ltp1, MMAGJ_56400, MMAGJ_60010.
(S)-Allantoin <=> (R)(-)-Allantoin (R03925, EC 5.1.99.3). Catalysed by allantoin racemase: MMAGJ_63470.
(S)-Ureidoglycine <=> (S)-Ureidoglycolate. (S)-Ureidoglycine + H2O <=> (S)-Ureidoglycolate + Ammonia (R05554, EC 3.5.3.26). Catalysed by (S)-ureidoglycine aminohydrolase: MMAGJ_13480.
Urea <=> Urea-1-carboxylate. ATP + Urea + HCO3- <=> ADP + Orthophosphate + Urea-1-carboxylate (R00774, EC 6.3.4.6). Catalysed by urea/guanidine carboxylase: MMAGJ_51190.
Urea-1-carboxylate <=> CO2. Urea-1-carboxylate + H2O <=> 2 CO2 + 2 Ammonia (R00005, EC 3.5.1.54). Catalysed by allophanate hydrolase: atzF (MMAGJ_51200).
Urea <=> HCO3-. Urea + 2 H2O <=> HCO3- + 2 Ammonia (R13420, EC 3.5.1.5). Catalysed by urease subunit alpha: ureC1 (MMAGJ_11850), ureC (MMAGJ_66580); urease subunit beta: ureB (MMAGJ_66590); urease subunit gamma: ureA (MMAGJ_66600); urease subunit gamma/beta: ureAB (MMAGJ_11840).
ADP-glucose <=> alpha-Maltose 1-phosphate. ADP-glucose + D-Glucose 1-phosphate <=> ADP + alpha-Maltose 1-phosphate (R11530, EC 2.4.1.342). Catalysed by alpha-maltose-1-phosphate synthase: MMAGJ_03860.
alpha-Maltose 1-phosphate <=> Amylose. alpha-Maltose 1-phosphate + Amylose(n) <=> Orthophosphate + Amylose(n+2) (R09994, EC 2.4.99.16). Catalysed by starch synthase (maltosyl-transferring): glgE (MMAGJ_01850).
Starch <=> Dextrin. Starch <=> Dextrin + Maltose (R02112, EC 3.2.1.133). Catalysed by cyclomaltodextrinase / maltogenic alpha-amylase / neopullulanase: MMAGJ_66030.
Cyclomaltodextrin <=> Maltodextrin. Cyclomaltodextrin + H2O <=> Maltodextrin (R03122, EC 3.2.1.54). Catalysed by cyclomaltodextrinase / maltogenic alpha-amylase / neopullulanase: MMAGJ_66030.
Maltodextrin <=> Maltose. Maltodextrin + H2O <=> Maltose (R11262, EC 3.2.1.133). Catalysed by cyclomaltodextrinase / maltogenic alpha-amylase / neopullulanase: MMAGJ_66030.
Maltose <=> D-Glucose. Maltose + H2O <=> 2 D-Glucose (R00028, EC 3.2.1.20). Catalysed by alpha-glucosidase: MMAGJ_77500.
Maltose <=> D-Glucose. Amylose + n D-Glucose <=> n Maltose (R05196, EC 2.4.1.25). Catalysed by 4-alpha-glucanotransferase: malQ.
Maltose <=> alpha-Maltose 1-phosphate. ATP + Maltose <=> ADP + alpha-Maltose 1-phosphate (R09945, EC 2.7.1.175). Catalysed by maltokinase: mak (MMAGJ_27330).
4a-Hydroxytetrahydrobiopterin <=> Dihydrobiopterin. 4a-Hydroxytetrahydrobiopterin <=> Dihydrobiopterin + H2O (R04734, EC 4.2.1.96). Catalysed by 4a-hydroxytetrahydrobiopterin dehydratase: MMAGJ_04610, MMAGJ_56080.
Tetrahydrobiopterin <=> 7,8-Dihydrobiopterin. Tetrahydrobiopterin + NADP+ <=> 7,8-Dihydrobiopterin + NADPH + H+ (R11765, EC 1.5.1.3). Catalysed by dihydrofolate reductase: folA.
Naringenin <=> Naringenin 7-O-beta-D-glucoside. Naringenin 7-O-beta-D-glucoside + H2O <=> Naringenin + beta-D-Glucose (R13081, EC 3.2.1.21). Catalysed by beta-glucosidase: MMAGJ_55490.
Tyramine <=> 4-Hydroxyphenylacetaldehyde. Tyramine + H2O + Oxygen <=> 4-Hydroxyphenylacetaldehyde + Ammonia + Hydrogen peroxide (R02382, EC 1.4.3.21, 1.4.3.4). Catalysed by monoamine oxidase: MMAGJ_31260, MMAGJ_38910, MMAGJ_49730, MMAGJ_67710, aofH; primary-amine oxidase: MMAGJ_04180, tynA, MMAGJ_55280, MMAGJ_70470.
Trehalose dimycolate <=> Mycolic acid. Trehalose dimycolate + H2O <=> Mycolic acid + Trehalose monomycolate (R13279). Catalysed by trehalose dimycolate hydrolase: MMAGJ_50460.
1,3-Diaminopropane <=> 3-Aminopropanal. 1,3-Diaminopropane + Oxygen + H2O <=> 3-Aminopropanal + Ammonia + Hydrogen peroxide (R03139, EC 1.4.3.21). Catalysed by primary-amine oxidase: MMAGJ_04180, tynA, MMAGJ_55280, MMAGJ_70470.
Ectoine <=> 5-Hydroxyectoine. Ectoine + 2-Oxoglutarate + Oxygen <=> 5-Hydroxyectoine + Succinate + CO2 (R08050, EC 1.14.11.55). Catalysed by ectoine hydroxylase: thpD (MMAGJ_70990).
(S)-4-Hydroxymandelonitrile <=> Dhurrin. Dhurrin + H2O <=> (S)-4-Hydroxymandelonitrile + beta-D-Glucose (R10035, EC 3.2.1.21). Catalysed by beta-glucosidase: MMAGJ_55490.
Galactosylceramide <=> Sulfatide. Sulfatide + H2O <=> Galactosylceramide + Sulfate (R04856, EC 3.1.6.1). Catalysed by arylsulfatase: MMAGJ_05620, MMAGJ_05630, MMAGJ_40900.
Reduced FMN <=> FMN. Reduced FMN + NADP+ <=> FMN + NADPH + H+ (R05706, EC 1.5.1.38). Catalysed by FMN reductase: MMAGJ_01280, MMAGJ_45370, MMAGJ_67680.
Reduced FMN <=> Dimethylbenzimidazole. Reduced FMN + Oxygen <=> Dimethylbenzimidazole + D-Erythrose 4-phosphate + H2O (R09083, EC 1.13.11.79). Catalysed by 5,6-dimethylbenzimidazole synthase: bluB (MMAGJ_33570).
Reduced FMN <=> Prenylated FMNH2. Dimethylallyl phosphate + Reduced FMN <=> Prenylated FMNH2 + Orthophosphate (R11225, EC 2.5.1.129). Catalysed by flavin prenyltransferase: ubiX, MMAGJ_45140.
Formaldehyde <=> Formate. 2 Formaldehyde + H2O <=> Formate + Methanol (R00614, EC 1.2.98.1). Catalysed by formaldehyde dismutase / methanol dehydrogenase: MMAGJ_31270.
S-(Hydroxymethyl)glutathione <=> S-Formylglutathione. S-(Hydroxymethyl)glutathione + NAD+ <=> S-Formylglutathione + NADH + H+ (R06983, EC 1.1.1.284). Catalysed by S-(hydroxymethyl)glutathione dehydrogenase / alcohol dehydrogenase: MMAGJ_20690, MMAGJ_35570, MMAGJ_38970, MMAGJ_40200.
Methylamine <=> N-Methyl-L-glutamate. Methylamine + L-Glutamate <=> Ammonia + N-Methyl-L-glutamate (R01586, EC 2.1.1.21). Catalysed by methylamine---glutamate N-methyltransferase subunit A: MMAGJ_73830; methylamine---glutamate N-methyltransferase subunit B: MMAGJ_73840; methylamine---glutamate N-methyltransferase subunit C: MMAGJ_73850.
Dimethylamine <=> Methylamine. Dimethylamine + H2O + Electron-transferring flavoprotein <=> Methylamine + Formaldehyde + Reduced electron-transferring flavoprotein (R01588, EC 1.5.8.1). Catalysed by dimethylamine/trimethylamine dehydrogenase: MMAGJ_23260.
Trimethylamine <=> Dimethylamine. Trimethylamine + H2O + Electron-transferring flavoprotein <=> Dimethylamine + Formaldehyde + Reduced electron-transferring flavoprotein (R02511, EC 1.5.8.2). Catalysed by dimethylamine/trimethylamine dehydrogenase: MMAGJ_23260.
Trimethylamine <=> Trimethylamine N-oxide. Trimethylamine + NADPH + H+ + Oxygen <=> Trimethylamine N-oxide + NADP+ + H2O (R05623, EC 1.14.13.148). Catalysed by trimethylamine monooxygenase: MMAGJ_74100.
dTDP-3-amino-2,3,6-trideoxy-4-keto-D-glucose <=> dTDP-3-amino-2,3,6-trideoxy-C-methyl-D-erythro-hexopyranos-4-ulose. dTDP-3-amino-2,3,6-trideoxy-4-keto-D-glucose + S-Adenosyl-L-methionine <=> dTDP-3-amino-2,3,6-trideoxy-C-methyl-D-erythro-hexopyranos-4-ulose + S-Adenosyl-L-homocysteine (R06627). Catalysed by methylation protein EvaC: MMAGJ_23400.
Molybdoenzyme molybdenum cofactor <=> Guanylyl molybdenum cofactor. Molybdoenzyme molybdenum cofactor + GTP <=> Guanylyl molybdenum cofactor + Diphosphate (R11581, EC 2.7.7.77). Catalysed by molybdenum cofactor guanylyltransferase: mobA (MMAGJ_76790).
Dopamine <=> 3,4-Dihydroxyphenylacetaldehyde. Dopamine + H2O + Oxygen <=> 3,4-Dihydroxyphenylacetaldehyde + Ammonia + Hydrogen peroxide (R04300, EC 1.4.3.21, 1.4.3.4). Catalysed by monoamine oxidase: MMAGJ_31260, MMAGJ_38910, MMAGJ_49730, MMAGJ_67710, aofH; primary-amine oxidase: MMAGJ_04180, tynA, MMAGJ_55280, MMAGJ_70470.
Dopamine <=> 3-Methoxytyramine. S-Adenosyl-L-methionine + Dopamine <=> S-Adenosyl-L-homocysteine + 3-Methoxytyramine (R04301, EC 2.1.1.6). Catalysed by catechol O-methyltransferase: MMAGJ_14410, MMAGJ_69250.
3-Methoxytyramine <=> 3-Methoxy-4-hydroxyphenylacetaldehyde. 3-Methoxytyramine + H2O + Oxygen <=> 3-Methoxy-4-hydroxyphenylacetaldehyde + Hydrogen peroxide + Ammonia (R04890, EC 1.4.3.4). Catalysed by monoamine oxidase: MMAGJ_31260, MMAGJ_38910, MMAGJ_49730, MMAGJ_67710, aofH.
Homovanillate <=> 3,4-Dihydroxyphenylacetate. S-Adenosyl-L-methionine + 3,4-Dihydroxyphenylacetate <=> S-Adenosyl-L-homocysteine + Homovanillate (R03304, EC 2.1.1.6). Catalysed by catechol O-methyltransferase: MMAGJ_14410, MMAGJ_69250.
5-Oxoproline <=> L-Glutamate. ATP + 5-Oxoproline + 2 H2O <=> ADP + Orthophosphate + L-Glutamate (R00251, EC 3.5.2.9). Catalysed by 5-oxoprolinase (ATP-hydrolysing) subunit A: MMAGJ_33560, MMAGJ_76420.
Propanoate <=> Propanoyl-CoA. ATP + Propanoate + CoA <=> ADP + Orthophosphate + Propanoyl-CoA (R00920, EC 6.2.1.13). Catalysed by acetate---CoA ligase (ADP-forming): bioW.
Propanoate <=> Propanoyl-CoA. ATP + Propanoate + CoA <=> AMP + Diphosphate + Propanoyl-CoA (R00925, EC 6.2.1.1, 6.2.1.17). Catalysed by acetyl-CoA synthetase: MMAGJ_10780, MMAGJ_31980; propionyl-CoA synthetase: MMAGJ_07030.
Propanoate <=> Propanoyl-CoA. Acetyl-CoA + Propanoate <=> Acetate + Propanoyl-CoA (R00928, EC 2.8.3.1). Catalysed by propionate CoA-transferase: MMAGJ_16980.
Propanoate <=> Propanoyl phosphate. ATP + Propanoate <=> ADP + Propanoyl phosphate (R01353, EC 2.7.2.1). Catalysed by acetate kinase: ackA.
D-Tagatose 6-phosphate <=> D-Tagatose 1,6-bisphosphate. D-Tagatose 6-phosphate + ATP <=> D-Tagatose 1,6-bisphosphate + ADP (R03236, EC 2.7.1.11). Catalysed by 6-phosphofructokinase 2: MMAGJ_67320; ATP-dependent phosphofructokinase / diphosphate-dependent phosphofructokinase: pfkA_1, pfkA_2.
D-Tagatose 6-phosphate <=> D-Tagatose 1,6-bisphosphate. CTP + D-Tagatose 6-phosphate <=> CDP + D-Tagatose 1,6-bisphosphate (R03237, EC 2.7.1.11). Catalysed by 6-phosphofructokinase 2: MMAGJ_67320.
D-Tagatose 6-phosphate <=> D-Tagatose 1,6-bisphosphate. UTP + D-Tagatose 6-phosphate <=> UDP + D-Tagatose 1,6-bisphosphate (R03238, EC 2.7.1.11). Catalysed by 6-phosphofructokinase 2: MMAGJ_67320.
D-Tagatose 6-phosphate <=> D-Tagatose 1,6-bisphosphate. ITP + D-Tagatose 6-phosphate <=> IDP + D-Tagatose 1,6-bisphosphate (R03239, EC 2.7.1.11). Catalysed by 6-phosphofructokinase 2: MMAGJ_67320.
myo-Inositol 4-phosphate <=> myo-Inositol. myo-Inositol 4-phosphate + H2O <=> myo-Inositol + Orthophosphate (R01186, EC 3.1.3.25). Catalysed by myo-inositol-1(or 4)-monophosphatase: MMAGJ_58050, MMAGJ_61320, impA, MMAGJ_71730.
Glycerone <=> Glycerone phosphate. Phosphoenolpyruvate + Glycerone <=> Pyruvate + Glycerone phosphate (R01012, EC 2.7.1.121). Catalysed by phosphoenolpyruvate---glycerone phosphotransferase subunit DhaK: dhaK (MMAGJ_50610).
Agmatine <=> N-Carbamoylputrescine. Agmatine + H2O <=> N-Carbamoylputrescine + Ammonia (R01416, EC 3.5.3.12). Catalysed by agmatine deiminase: MMAGJ_17660.
Putrescine <=> 4-Aminobutyraldehyde. Putrescine + Oxygen + H2O <=> 4-Aminobutyraldehyde + Ammonia + Hydrogen peroxide (R01151, EC 1.4.3.10). Catalysed by putrescine oxidase: MMAGJ_29620.
4-Aminobutyraldehyde <=> 4-Aminobutanoate. 4-Aminobutyraldehyde + NADP+ + H2O <=> 4-Aminobutanoate + NADPH + H+ (R01986, EC 1.2.1.3). Catalysed by aldehyde dehydrogenase (NAD+): MMAGJ_00670, MMAGJ_18830, MMAGJ_35640, MMAGJ_45560, MMAGJ_51660.
4-Aminobutyraldehyde <=> 4-Aminobutanoate. 4-Aminobutyraldehyde + NAD+ + H2O <=> 4-Aminobutanoate + NADH + H+ (R02549, EC 1.2.1.19, 1.2.1.3). Catalysed by aldehyde dehydrogenase (NAD+): MMAGJ_00670, MMAGJ_18830, MMAGJ_35640, MMAGJ_45560, MMAGJ_51660; aminobutyraldehyde dehydrogenase: prr.
N-Methylputrescine <=> 1-Methylpyrrolinium. N-Methylputrescine + Oxygen + H+ <=> 1-Methylpyrrolinium + Hydrogen peroxide + Ammonia (R04027, EC 1.4.3.21). Catalysed by primary-amine oxidase: MMAGJ_04180, tynA, MMAGJ_55280, MMAGJ_70470.
L-Noradrenaline <=> 3,4-Dihydroxymandelaldehyde. L-Noradrenaline + H2O + Oxygen <=> 3,4-Dihydroxymandelaldehyde + Ammonia + Hydrogen peroxide (R02532, EC 1.4.3.4). Catalysed by monoamine oxidase: MMAGJ_31260, MMAGJ_38910, MMAGJ_49730, MMAGJ_67710, aofH.
3,4-Dihydroxymandelaldehyde <=> L-Adrenaline. L-Adrenaline + H2O + Oxygen <=> 3,4-Dihydroxymandelaldehyde + Methylamine + Hydrogen peroxide (R02919, EC 1.4.3.4). Catalysed by monoamine oxidase: MMAGJ_31260, MMAGJ_38910, MMAGJ_49730, MMAGJ_67710, aofH.
L-Adrenaline <=> L-Metanephrine. S-Adenosyl-L-methionine + L-Adrenaline <=> S-Adenosyl-L-homocysteine + L-Metanephrine (R02920, EC 2.1.1.6). Catalysed by catechol O-methyltransferase: MMAGJ_14410, MMAGJ_69250.
L-Metanephrine <=> 3-Methoxy-4-hydroxyphenylglycolaldehyde. L-Metanephrine + H2O + Oxygen <=> 3-Methoxy-4-hydroxyphenylglycolaldehyde + Hydrogen peroxide + Methylamine (R04894, EC 1.4.3.4). Catalysed by monoamine oxidase: MMAGJ_31260, MMAGJ_38910, MMAGJ_49730, MMAGJ_67710, aofH.
3,4-Dihydroxymandelaldehyde <=> 3,4-Dihydroxyphenylethyleneglycol. 3,4-Dihydroxyphenylethyleneglycol + NAD+ <=> 3,4-Dihydroxymandelaldehyde + NADH + H+ (R04880, EC 1.1.1.1). Catalysed by alcohol dehydrogenase: MMAGJ_16050, MMAGJ_49450, MMAGJ_49830, adh; S-(hydroxymethyl)glutathione dehydrogenase / alcohol dehydrogenase: MMAGJ_20690, MMAGJ_35570, MMAGJ_38970, MMAGJ_40200; alcohol dehydrogenase, propanol-preferring: MMAGJ_49440, MMAGJ_66450, MMAGJ_75200.
3,4-Dihydroxyphenylethyleneglycol <=> 3-Methoxy-4-hydroxyphenylethyleneglycol. S-Adenosyl-L-methionine + 3,4-Dihydroxyphenylethyleneglycol <=> S-Adenosyl-L-homocysteine + 3-Methoxy-4-hydroxyphenylethyleneglycol (R04881, EC 2.1.1.6). Catalysed by catechol O-methyltransferase: MMAGJ_14410, MMAGJ_69250.
3,4-Dihydroxymandelate <=> 3-Methoxy-4-hydroxymandelate. S-Adenosyl-L-methionine + 3,4-Dihydroxymandelate <=> S-Adenosyl-L-homocysteine + 3-Methoxy-4-hydroxymandelate (R04887, EC 2.1.1.6). Catalysed by catechol O-methyltransferase: MMAGJ_14410, MMAGJ_69250.
L-Noradrenaline <=> L-Normetanephrine. S-Adenosyl-L-methionine + L-Noradrenaline <=> S-Adenosyl-L-homocysteine + L-Normetanephrine (R02534, EC 2.1.1.6). Catalysed by catechol O-methyltransferase: MMAGJ_14410, MMAGJ_69250.
L-Normetanephrine <=> 3-Methoxy-4-hydroxyphenylglycolaldehyde. L-Normetanephrine + H2O + Oxygen <=> 3-Methoxy-4-hydroxyphenylglycolaldehyde + Ammonia + Hydrogen peroxide (R04893, EC 1.4.3.4). Catalysed by monoamine oxidase: MMAGJ_31260, MMAGJ_38910, MMAGJ_49730, MMAGJ_67710, aofH.
Creatine <=> Sarcosine. Creatine + H2O <=> Sarcosine + Urea (R01566, EC 3.5.3.3). Catalysed by creatinase: MMAGJ_51430.
Creatinine <=> N-Methylhydantoin. Creatinine + H2O <=> N-Methylhydantoin + Ammonia (R02922, EC 3.5.4.21). Catalysed by cytosine/creatinine deaminase: codA; cytosine/creatinine deaminase: MMAGJ_77340.
L-Glutamate 5-semialdehyde <=> L-Glutamate. L-Glutamate 5-semialdehyde + NAD+ + H2O <=> L-Glutamate + NADH + H+ (R00245, EC 1.2.1.88). Catalysed by 1-pyrroline-5-carboxylate dehydrogenase: pruA.
3'-Phosphoadenylyl sulfate <=> Adenylyl sulfate. 3'-Phosphoadenylyl sulfate + H2O <=> Adenylyl sulfate + Orthophosphate (R00508, EC 3.1.3.7). Catalysed by 3'(2'), 5'-bisphosphate nucleotidase: MMAGJ_02590, MMAGJ_71420, MMAGJ_77920; bifunctional oligoribonuclease and PAP phosphatase NrnA: MMAGJ_56170.
UDP-L-arabinose <=> UDP-L-arabinofuranose (R09009, EC 5.4.99.9). Catalysed by UDP-galactopyranose mutase: glf.
Raffinose <=> Sucrose. Raffinose + H2O <=> D-Galactose + Sucrose (R01103, EC 3.2.1.22). Catalysed by alpha-galactosidase: MMAGJ_21290.
Raffinose <=> Melibiose. Raffinose + H2O <=> Melibiose + D-Fructose (R02410, EC 3.2.1.26). Catalysed by beta-fructofuranosidase: cscA.
Melibiose <=> D-Glucose. Melibiose + H2O <=> D-Galactose + D-Glucose (R01101, EC 3.2.1.22). Catalysed by alpha-galactosidase: MMAGJ_21290.
Stachyose <=> D-Gal alpha 1->6D-Gal alpha 1->6D-Glucose. Stachyose + H2O <=> D-Gal alpha 1->6D-Gal alpha 1->6D-Glucose + D-Fructose (R03635, EC 3.2.1.26). Catalysed by beta-fructofuranosidase: cscA.
D-Gal alpha 1->6D-Gal alpha 1->6D-Glucose <=> D-Galactose. D-Gal alpha 1->6D-Gal alpha 1->6D-Glucose + H2O <=> D-Galactose + Melibiose (R05549, EC 3.2.1.22). Catalysed by alpha-galactosidase: MMAGJ_21290.
Raffinose <=> Stachyose. Stachyose + H2O <=> Raffinose + D-Galactose (R03634, EC 3.2.1.22). Catalysed by alpha-galactosidase: MMAGJ_21290.
sn-Glycerol 3-phosphate <=> Glycerol. sn-Glycerol 3-phosphate + H2O <=> Glycerol + Orthophosphate (R00841, EC 3.1.3.21). Catalysed by glycerol-1-phosphatase: MMAGJ_36720, MMAGJ_69360, MMAGJ_74220.
sn-Glycerol 3-phosphate <=> Glycerone phosphate. sn-Glycerol 3-phosphate + NAD+ <=> Glycerone phosphate + NADH + H+ (R00842, EC 1.1.1.94). Catalysed by glycerol-3-phosphate dehydrogenase (NAD(P)+): gpsA2 (MMAGJ_40220), gpsA (MMAGJ_53760).
sn-Glycerol 3-phosphate <=> Glycerone phosphate. sn-Glycerol 3-phosphate + NADP+ <=> Glycerone phosphate + NADPH + H+ (R00844, EC 1.1.1.94). Catalysed by glycerol-3-phosphate dehydrogenase (NAD(P)+): gpsA2, gpsA.
sn-Glycerol 3-phosphate <=> Glycerol. ATP + Glycerol <=> ADP + sn-Glycerol 3-phosphate (R00847, EC 2.7.1.30). Catalysed by glycerol kinase: glpK (MMAGJ_31430), MMAGJ_33860.
sn-Glycerol 3-phosphate <=> Glycerone phosphate. sn-Glycerol 3-phosphate + FAD <=> Glycerone phosphate + FADH2 (R00848, EC 1.1.5.3). Catalysed by glycerol-3-phosphate dehydrogenase: MMAGJ_33850, glpD2 (MMAGJ_46370), glpD1 (MMAGJ_73610).
1,2-Diacyl-sn-glycerol <=> Phosphatidate. ATP + 1,2-Diacyl-sn-glycerol <=> ADP + Phosphatidate (R02240, EC 2.7.1.107). Catalysed by diacylglycerol kinase (ATP): MMAGJ_73640.
N-Acetyl-D-glucosamine 6-phosphate <=> D-Glucosamine 6-phosphate. N-Acetyl-D-glucosamine 6-phosphate + H2O <=> D-Glucosamine 6-phosphate + Acetate (R02059, EC 3.5.1.25). Catalysed by N-acetylglucosamine-6-phosphate deacetylase: nagA (MMAGJ_45830).
N-Acetyl-D-glucosamine 6-phosphate <=> N-Acetyl-D-mannosamine 6-phosphate (R02087, EC 5.1.3.9). Catalysed by N-acylglucosamine-6-phosphate 2-epimerase: nanE (MMAGJ_06440).
Lactosylceramide <=> Globotriaosylceramide. H2O + Globotriaosylceramide <=> D-Galactose + Lactosylceramide (R05961, EC 3.2.1.22). Catalysed by alpha-galactosidase: MMAGJ_21290.
Ethanolamine <=> Acetaldehyde. Ethanolamine <=> Acetaldehyde + Ammonia (R00749, EC 4.3.1.7). Catalysed by ethanolamine ammonia-lyase large subunit: eutB (MMAGJ_44270); ethanolamine ammonia-lyase small subunit: eutC (MMAGJ_44280).
CDP-diacylglycerol <=> Phosphatidylglycerophosphate. CDP-diacylglycerol + sn-Glycerol 3-phosphate <=> CMP + Phosphatidylglycerophosphate (R01801, EC 2.7.8.5). Catalysed by CDP-diacylglycerol---glycerol-3-phosphate 3-phosphatidyltransferase: pgsA (MMAGJ_57010).
CDP-diacylglycerol + Phosphatidylglycerol <=> Cardiolipin. Phosphatidylglycerol + CDP-diacylglycerol <=> Cardiolipin + CMP (R02030, EC 2.7.8.41). Catalysed by cardiolipin synthase (CMP-forming): MMAGJ_66820.
D-Glucose 6-phosphate <=> D-Glucose. ATP + D-Glucose <=> ADP + D-Glucose 6-phosphate (R00299, EC 2.7.1.2). Catalysed by glucokinase: MMAGJ_06430, MMAGJ_42140, glk.
D-Glucose 6-phosphate <=> D-Fructose 6-phosphate (R00771, EC 5.3.1.9). Catalysed by glucose-6-phosphate isomerase: pgi.
D-Glucose 6-phosphate <=> 1D-myo-Inositol 3-phosphate (R07324, EC 5.5.1.4). Catalysed by myo-inositol-1-phosphate synthase: ino1 (MMAGJ_24790).
D-Ornithine <=> D-Arginine. D-Arginine + H2O <=> D-Ornithine + Urea (R02458, EC 3.5.3.10). Catalysed by guanidinobutyrase / D-arginase: speB_2 (MMAGJ_39620), speB_3 (MMAGJ_62780), speB_5 (MMAGJ_66140).
Glutathione <=> Cys-Gly. Glutathione + H2O <=> Cys-Gly + L-Glutamate (R00494, EC 3.4.19.13). Catalysed by gamma-glutamyltranspeptidase / glutathione hydrolase: ggt_1 (MMAGJ_39840), MMAGJ_43230, ggt_2 (MMAGJ_60900).
Cys-Gly <=> Glycine + L-Cysteine. Cys-Gly + H2O <=> L-Cysteine + Glycine (R00899, EC 3.4.11.1, 3.4.11.2). Catalysed by leucyl aminopeptidase: pepA (MMAGJ_72480); aminopeptidase N: pepN (MMAGJ_77450).
Glutathione <=> (5-L-Glutamyl)-L-amino acid. Glutathione + L-Amino acid <=> Cys-Gly + (5-L-Glutamyl)-L-amino acid (R01262, EC 2.3.2.2). Catalysed by gamma-glutamyltranspeptidase / glutathione hydrolase: ggt_1, MMAGJ_43230, ggt_2.
R-S-Glutathione <=> R-S-Cysteinylglycine. R-S-Glutathione + H2O <=> R-S-Cysteinylglycine + L-Glutamate (R03916, EC 2.3.2.2). Catalysed by gamma-glutamyltranspeptidase / glutathione hydrolase: ggt_1, MMAGJ_43230, ggt_2.
R-S-Cysteinylglycine <=> S-Substituted L-cysteine. R-S-Cysteinylglycine + H2O <=> S-Substituted L-cysteine + Glycine (R04951, EC 3.4.11.1, 3.4.11.2). Catalysed by leucyl aminopeptidase: pepA; aminopeptidase N: pepN.
Glutathione disulfide <=> Glutathione. Hydrogen peroxide + 2 Glutathione <=> Glutathione disulfide + 2 H2O (R00274, EC 1.11.1.9). Catalysed by glutathione peroxidase: MMAGJ_13040.
L-Fuculose 1-phosphate <=> Glycerone phosphate. L-Fuculose 1-phosphate <=> Glycerone phosphate + (S)-Lactaldehyde (R02262, EC 4.1.2.17). Catalysed by L-fuculose-phosphate aldolase: fucA, MMAGJ_48790.
L-Fucose <=> L-Fucono-1,5-lactone. L-Fucose + NAD+ <=> L-Fucono-1,5-lactone + NADH + H+ (R08926, EC 1.1.1.122). Catalysed by D-threo-aldose 1-dehydrogenase: MMAGJ_22200.
Peptide <=> L-Proline. Peptide + H2O <=> L-Proline + Peptide (R00135, EC 3.4.11.5). Catalysed by proline iminopeptidase: pip (MMAGJ_31330).
(R)-Malate <=> Pyruvate. (R)-Malate + NAD+ <=> Pyruvate + CO2 + NADH + H+ (R00215, EC 1.1.1.83). Catalysed by tartrate dehydrogenase/decarboxylase / D-malate dehydrogenase: MMAGJ_09440.
4-Hydroxy-2-oxoglutarate <=> Glyoxylate. 4-Hydroxy-2-oxoglutarate <=> Pyruvate + Glyoxylate (R00470, EC 4.1.3.42). Catalysed by 2-dehydro-3-deoxyphosphogluconate aldolase / (4S)-4-hydroxy-2-oxoglutarate aldolase: eda_1, eda_2.
L-Asparagine <=> L-Aspartate. L-Asparagine + H2O <=> L-Aspartate + Ammonia (R00485, EC 3.5.1.1). Catalysed by L-asparaginase: ansA (MMAGJ_61900).
Formamide <=> Ammonia. Formamide + H2O <=> Formate + Ammonia (R00524, EC 3.5.1.49). Catalysed by formamidase: MMAGJ_20370, MMAGJ_74490.
L-Asparagine <=> L-Aspartate. ATP + L-Aspartate + L-Glutamine + H2O <=> AMP + Diphosphate + L-Asparagine + L-Glutamate (R00578, EC 6.3.5.4). Catalysed by asparagine synthase (glutamine-hydrolysing): asnB_1 (MMAGJ_55880), asnB_2 (MMAGJ_72370).
ITP <=> IMP. ITP + H2O <=> IMP + Diphosphate (R00720, EC 3.6.1.66). Catalysed by XTP/dITP diphosphohydrolase: rdgB; nucleoside triphosphate diphosphatase: mazG.
ITP <=> IDP. ATP + IDP <=> ADP + ITP (R00722, EC 2.7.4.6). Catalysed by nucleoside-diphosphate kinase: ndk.
Ethanol <=> Acetaldehyde. Ethanol + NADP+ <=> Acetaldehyde + NADPH + H+ (R00746, EC 1.1.1.2). Catalysed by alcohol dehydrogenase (NADP+): MMAGJ_08180, adhC2 (MMAGJ_52840).
Ethanol <=> Acetaldehyde. Ethanol + NAD+ <=> Acetaldehyde + NADH + H+ (R00754, EC 1.1.1.1). Catalysed by alcohol dehydrogenase: MMAGJ_16050, MMAGJ_49450, MMAGJ_49830, adh; S-(hydroxymethyl)glutathione dehydrogenase / alcohol dehydrogenase: MMAGJ_20690, MMAGJ_35570, MMAGJ_38970, MMAGJ_40200; alcohol dehydrogenase, propanol-preferring: MMAGJ_49440, MMAGJ_66450, MMAGJ_75200.
Dolichyl phosphate D-mannose <=> GDP-mannose + Dolichyl phosphate. GDP-mannose + Dolichyl phosphate <=> GDP + Dolichyl phosphate D-mannose (R01009, EC 2.4.1.83). Catalysed by dolichol-phosphate mannosyltransferase: ppm1 (MMAGJ_70580).
